Pathway: Sulfur metabolism - Xylella fastidiosa Temecula1
KEGG pathway xft00920
Organism: Xylella fastidiosa Temecula1 (Prokaryotes > Bacteria > other Gammaproteobacteria > Xylella)
Derived from the reference map by orthology, which does not show that the pathway is active here.
Class: Metabolism > Energy metabolism

Sulfur is an essential element for life and the metabolism of organic sulfur compounds plays an important role in the global sulfur cycle. Sulfur occurs in various oxidation states ranging from +6 in sulfate to -2 in sulfide (H2S). Sulfate reduction can occur in both an energy consuming assimilatory pathway and an energy producing dissimilatory pathway. The assimilatory pathway, which is found in a wide range of organisms, produces reduced sulfur compounds for the biosynthesis of S-containing amino acids and does not lead to direct excretion of sulfide. In the dissimilatory pathway, which is restricted to obligatory anaerobic bacterial and archaeal lineages, sulfate (or sulfur) is the terminal electron acceptor of the respiratory chain producing large quantities of inorganic sulfide. Both pathways start from the activation of sulfate by reaction with ATP to form adenylyl sulfate (APS). In the assimilatory pathway APS is converted to 3'-phosphoadenylyl sulfate (PAPS) and then reduced to sulfite, and sulfite is further reduced to sulfide by the assimilatory sulfite reductase. In the dissimilatory pathway APS is directly reduced to sulfite, and sulfite is further reduced to sulfide by the dissimilatory sulfite reductase. The capacity for oxidation of sulfur is quite widespread among bacteria and archaea, comprising phototrophs and chemolithoautotrophs. The SOX (sulfur-oxidation) system is a well-known sulfur oxidation pathway and is found in both photosynthetic and non-photosynthetic sulfur-oxidizing bacteria. Green sulfur bacteria and purple sulfur bacteria carry out anoxygenic photosynthesis with reduced sulfur compounds such as sulfide and elemental sulfur, as well as thiosulfate (in some species with the SOX system), as the electron donor for photoautotrophic growth. In some chemolithoautotrophic sulfur oxidizers (such as Thiobacillus denitrificans), it has been suggested that dissimilatory sulfur reduction enzymes operate in the reverse direction, forming a sulfur oxidation pathway from sulfite to APS and then to sulfate.

Assimilatory sulfate reduction, sulfate => H2S (module M00176, complete in this genome):
Step 1: Sulfate <=> Adenylyl sulfate. ATP + Sulfate <=> Diphosphate + Adenylyl sulfate (R00529, EC 2.7.7.4). Catalysed by bifunctional enzyme CysN/CysC: nodQ (PD_0718); sulfate adenylyltransferase subunit 2: cysD (PD_0717).
Step 2: Adenylyl sulfate => 3'-Phosphoadenylyl sulfate. ATP + Adenylyl sulfate <=> ADP + 3'-Phosphoadenylyl sulfate (R00509, EC 2.7.1.25). Catalysed by bifunctional enzyme CysN/CysC: nodQ.
Step 3: 3'-Phosphoadenylyl sulfate => Sulfite. Thioredoxin + 3'-Phosphoadenylyl sulfate <=> Thioredoxin disulfide + Sulfite + Adenosine 3',5'-bisphosphate (R02021, EC 1.8.4.8). Catalysed by phosphoadenosine phosphosulfate reductase: cysH (PD_0714).
Step 4: Sulfite <=> Hydrogen sulfide. Hydrogen sulfide + 3 NADP+ + 3 H2O <=> Sulfite + 3 NADPH + 3 H+ (R00858, EC 1.8.1.2). Catalysed by sulfite reductase (NADPH) flavoprotein alpha-component: cysJ (PD_0716); sulfite reductase (NADPH) hemoprotein beta-component: cysI (PD_0715).

Further reactions:
- O-Acetyl-L-serine + Hydrogen sulfide => L-Cysteine. O-Acetyl-L-serine + Hydrogen sulfide <=> L-Cysteine + Acetate (R00897, EC 2.5.1.47). Catalysed by cysteine synthase: cysK (PD_1841).
- 3'-Phosphoadenylyl sulfate => Adenylyl sulfate. 3'-Phosphoadenylyl sulfate + H2O <=> Adenylyl sulfate + Orthophosphate (R00508, EC 3.1.3.7). Catalysed by 3'(2'), 5'-bisphosphate nucleotidase: cysQ (PD_0153).
- O-Succinyl-L-homoserine + Hydrogen sulfide => Succinate + L-Homocysteine. O-Succinyl-L-homoserine + Hydrogen sulfide <=> L-Homocysteine + Succinate (R01288, EC 2.5.1.48). Catalysed by cystathionine gamma-synthase: metB (PD_1812).
- L-Homoserine => O-Succinyl-L-homoserine. Succinyl-CoA + L-Homoserine <=> CoA + O-Succinyl-L-homoserine (R01777, EC 2.3.1.46). Catalysed by homoserine O-acetyltransferase/O-succinyltransferase: met2 (PD_1484), met2 (PD_1813).

Other genes on the map:
- sbp (PD_0588): ABC transporter sulfate binding protein [K23163]
- cysU (PD_0589): ABC transporter sulfate permease [K02046]
- cysW (PD_0590): ABC transporter sulfate permease [K02047]
- cysA (PD_0591): sulfate ABC transporter ATP-binding protein [K02045; EC 7.3.2.3]

Modules complete in this genome:
- Assimilatory sulfate reduction, sulfate => H2S (M00176)
